Lactobacillus animalis KCTC 3501 (Tjmoutinho/Lactobacillus): Atrazine degradation
Organism: Ligilactobacillus animalis KCTC 3501 = DSM 20602
4 reactions and 3 genes.
The model file names no subsystems; reactions are grouped by the subsystem or pathway that their identifiers have in BiGG, VMH, KEGG or MetaCyc, so a group may be only a fragment of its pathway.

reaction | equation | compartment | EC | gene rule | PMID
rxn04779_c: rxn04779 | H2O + H+ + Cyromazine ⇌ NH3 + N-Cyclopropylammeline | cytosol | 3.5.4.- | 930942_._3_._peg_._733 | -
rxn04780_c: rxn04780 | H2O + H+ + N-Cyclopropylammeline ⇌ NH3 + N-Cyclopropylammelide | cytosol | 3.5.4.- | 930942_._3_._peg_._733 | -
rxn04781_c: rxn04781 | H2O + H+ + N-Cyclopropylammelide ⇌ Cyanuric acid + Cyclopropylamine | cytosol | 3.5.4.- | 930942_._3_._peg_._733 | -
rxn03849_c: biuret amidohydrolase | H2O + Biuret ⇌ NH3 + Allophanate | cytosol | 3.5.1.84 | 930942_._3_._peg_._1411 or 930942_._3_._peg_._719 | -

Genes: 930942_._3_._peg_._733, 930942_._3_._peg_._1411, 930942_._3_._peg_._719